One subsystem of KBase model GCF_001020985.1, a genome-scale metabolic model of Corynebacterium mustelae: 13 reactions and 9 genes.
The model file names no subsystems; reactions are grouped by the subsystem or pathway that their identifiers have in BiGG, VMH, KEGG or MetaCyc, so a group may be only a fragment of its pathway.

1. dimethyallyl diphosphate:NADP+ oxidoreductase, EC 1.17.1.2
   NADPH + H+ + 1-Hydroxy-2-methyl-2-butenyl 4-diphosphate -> H2O + NADP + DMAPP  (cytosol)
   Genes: CMUST_RS05535

2. Isopentenyl-diphosphate delta3-delta2-isomerase, EC 5.3.3.2
   Isopentenyldiphosphate <-> DMAPP  (cytosol)
   Genes: CMUST_RS12625 and CMUST_RS11495

3. Dimethylallyl-diphosphate:isopentenyl-diphosphate, EC 2.5.1.1
   Isopentenyldiphosphate + DMAPP -> PPi + H+ + Geranyldiphosphate  (cytosol)
   Genes: CMUST_RS10720

4. Geranyl-diphosphate:isopentenyl-diphosphate geranyltrans-transferase, EC 2.5.1.10
   Isopentenyldiphosphate + Geranyldiphosphate -> PPi + H+ + Farnesyldiphosphate  (cytosol)
   Genes: CMUST_RS01800 or CMUST_RS10720

5. trans,trans-Farnesyl-diphosphate:isopentenyl-diphosphate farnesyltranstransferase, EC 2.5.1.29
   Isopentenyldiphosphate + Farnesyldiphosphate -> PPi + H+ + Geranylgeranyl diphosphate  (cytosol)
   Genes: CMUST_RS01800 or CMUST_RS10720

6. Undecaprenyl diphosphate synthase, EC 2.5.1.31
   8 Isopentenyldiphosphate + Farnesyldiphosphate -> 8 PPi + 8 H+ + Bactoprenyl diphosphate  (cytosol)

7. 1-Deoxy-D-xylulose-5-phosphate isomeroreductase, EC 1.1.1.267
   NADP + 2-C-methyl-D-erythritol4-phosphate <-> NADPH + H+ + 1-deoxy-D-xylulose5-phosphate  (cytosol)
   Genes: CMUST_RS09315

8. 1-hydroxy-2-methyl-2-(E)-butenyl 4-diphosphate reductase (dmpp), EC 1.17.1.2
   NADH + H+ + 1-Hydroxy-2-methyl-2-butenyl 4-diphosphate -> H2O + NAD + DMAPP  (cytosol)
   Genes: CMUST_RS05535

9. isopentenyl-diphosphate:NAD+ oxidoreductase, EC 1.17.1.2
   NADH + H+ + 1-Hydroxy-2-methyl-2-butenyl 4-diphosphate -> H2O + NAD + Isopentenyldiphosphate  (cytosol)
   Genes: CMUST_RS05535

10. CTP: 2-C-Methyl-D-erythritol 4-phosphate cytidylyltransferase, EC 2.7.7.60
   CTP + 2-C-methyl-D-erythritol4-phosphate <-> PPi + 4--cytidine5-diphospho-2-C-methyl-D-erythritol  (cytosol)
   Genes: CMUST_RS13030

11. ATP:4-(Cytidine 5'-diphospho)-2-C-methyl-D-erythritol 2-phosphotransferase, EC 2.7.1.148
   ATP + 4--cytidine5-diphospho-2-C-methyl-D-erythritol <-> ADP + H+ + 2-phospho-4--cytidine5-diphospho-2-C-methyl-D-erythritol  (cytosol)
   Genes: CMUST_RS05035

12. 2-Phospho-4-(cytidine 5'-diphospho)-2-C-methyl-D-erythritol CMP-lyase (cyclizing), EC 4.6.1.12
   2-phospho-4--cytidine5-diphospho-2-C-methyl-D-erythritol <-> CMP + 2-C-methyl-D-erythritol2-4-cyclodiphosphate  (cytosol)
   Genes: CMUST_RS13025

13. isopentenyl-diphosphate:NAD(P)+ oxidoreductase, EC 1.17.1.2
   NADPH + H+ + 1-Hydroxy-2-methyl-2-butenyl 4-diphosphate -> H2O + NADP + Isopentenyldiphosphate  (cytosol)
   Genes: CMUST_RS05535

Subsystem: Terpenoid backbone biosynthesis